One subsystem of lane122s000604_bin.1.o (franciscozorrilla/soil_auxo), a genome-scale metabolic model of an organism or community that the file does not name: 3 reactions and 3 genes.
The model file names no subsystems; reactions are grouped by the subsystem or pathway that their identifiers have in BiGG, VMH, KEGG or MetaCyc, so a group may be only a fragment of its pathway.

1. Glyoxalate carboligase, EC 4.1.1.47
   2 Glyoxylate + H+ => 2-Hydroxy-3-oxopropanoate + CO2  (cytosol)
   Genes: k141_352588_flag_1_multi_2_0000_len_1915_1
   Rhea 10136, 10137; KEGG R00013; MetaNetX MNXR100303

2. Glycolate dehydrogenase (NAD), EC 1.1.1.26, 1.1.1.29, 1.1.1.79
   Glyoxylate + H+ + NADH => Glycolate + NAD+  (cytosol)
   Genes: k141_379416_flag_1_multi_2_0000_len_3720_3 or k141_48831_flag_1_multi_2_0000_len_1622_2
   Rhea 18229, 18230; KEGG R00717; MetaNetX MNXR100331

3. Glycolate dehydrogenase (NADP), EC 1.1.1.79
   Glyoxylate + H+ + NADPH => Glycolate + NADP+  (cytosol)
   Genes: k141_48831_flag_1_multi_2_0000_len_1622_2
   Rhea 10992, 10993; KEGG R00465; MetaNetX MNXR100332

Genes: k141_352588_flag_1_multi_2_0000_len_1915_1, k141_379416_flag_1_multi_2_0000_len_3720_3, k141_48831_flag_1_multi_2_0000_len_1622_2

Subsystem: Glyoxylate Metabolism